Lactobacillus agilis strain UMNLA7 (Tjmoutinho/Lactobacillus): Porphyrin and chlorophyll metabolism
Organism: Ligilactobacillus agilis
14 reactions and 1 gene.
The model file names no subsystems; reactions are grouped by the subsystem or pathway that their identifiers have in BiGG, VMH, KEGG or MetaCyc, so a group may be only a fragment of its pathway.

- ATP + L-Glutamate + tRNA-Glu → PPi + AMP + H+ + L-Glutamyl-tRNA-Glu in the cytosol. L-Glutamate:tRNA(Glu) ligase (AMP-forming) (EC 6.1.1.17, 6.1.1.24), encoded by 1601_._6_._peg_._972.
- ATP + H+ + Cobinamide → Triphosphate + Adenosyl cobinamide in the cytosol. ATP:cobinamide Cobeta-adenosyltransferase (EC 2.5.1.17), no gene assigned.
- GTP + Adenosyl cobinamide → GDP + H+ + Adenosyl cobinamide phosphate in the cytosol. rxn04413 (EC 2.7.1.156), no gene assigned.
- GTP + Adenosyl cobinamide phosphate → PPi + H+ + Adenosylcobinamide-GDP in the cytosol. Adenosyl cobinamide phosphate guanyltransferase (EC 2.7.7.62), no gene assigned.
- alpha-Ribazole + Adenosylcobinamide-GDP → H+ + GMP + Calomide in the cytosol. Adenosylcobalamin 5'-phosphate synthase (EC 2.7.8.26), no gene assigned.
- Heme + 2 H+ → Protoporphyrin + Fe2+ in the cytosol. protoheme ferro-lyase (protoporphyrin-forming) (EC 4.99.1.1), no gene assigned.
- 6 H2O + 2 Protoporphyrin → 3 O2 + 2 ProtoporphyrinogenIX in the cytosol. Protoporphyrinogen-IX:oxygen oxidoreductase (EC 1.3.3.4), no gene assigned.
- 2 H2O + 2 CO2 + ProtoporphyrinogenIX → O2 + 2 H+ + CoproporphyrinogenIII in the cytosol. Coproporphyrinogen:oxygen oxidoreductase(decarboxylating) (EC 1.3.3.3), no gene assigned.
- 4 CO2 + CoproporphyrinogenIII → 4 H+ + UroporphyrinogenIII in the cytosol. Uroporphyrinogen-III carboxy-lyase (EC 4.1.1.37), no gene assigned.
- 2 S-Adenosyl-L-methionine + UroporphyrinogenIII → 2 S-Adenosyl-homocysteine + H+ + Precorrin 2 in the cytosol. S-Adenosyl-L-methionine:uroporphyrin-III C-methyltransferase (EC 2.1.1.107), no gene assigned.
- NAD + Precorrin 2 → NADH + 2 H+ + Sirohydrochlorin in the cytosol. S-Adenosyl-L-methionine:uroporphyrin-III C-methyltransferase (EC 1.3.1.76), no gene assigned.
- Sirohydrochlorin + Fe2+ → 2 H+ + Siroheme in the cytosol. S-Adenosyl-L-methionine:uroporphyrin-III C-methyltransferase (EC 4.99.1.4), no gene assigned.
- Nicotinate ribonucleotide + Dimethylbenzimidazole → H+ + Niacin + alpha-Ribazole 5'-phosphate in the cytosol. Nicotinate-nucleotide:dimethylbenzimidazole phospho-D-ribosyltransferase (EC 2.4.2.21), no gene assigned.
- H2O + alpha-Ribazole 5'-phosphate → Phosphate + alpha-Ribazole in the cytosol. alpha-ribazole 5-phosphate phosphatase (EC 3.1.3.73), no gene assigned.